Benzoxazinoid biosynthesis in Stenotrophomonas maltophilia (strain R551-3)
Subsystem of Path2Models BMID000000141139, a genome-scale metabolic model of Stenotrophomonas maltophilia (strain R551-3). It holds 1 reaction and 3 genes.
The model assigns no subsystems; reactions are grouped by the KEGG pathway of their KEGG reaction, so a group may be only a fragment of its pathway. Arrows are two-way because the pipeline did not curate directions.

- indole + D-glyceraldehyde 3-phosphate <=> (1S,2R)-1-C-(indol-3-yl)glycerol 3-phosphate(2-) in the intracellular. (1S,2R)-1-C-(indol-3-yl)glycerol 3-phosphate D-glyceraldehyde-3-phosphate-lyase (EC 4.1.2.8, 4.2.1.20), encoded by Smal_2841 or MetaCyc_GH1H_2913_MONOMER or MetaCyc_GH1H_2911_MONOMER.